AGORA2 Salmonella enterica subsp enterica serovar Bareilly str 07 0873: Fructose and mannose metabolism
Organism: Salmonella enterica subsp enterica serovar Bareilly str 07 0873
30 reactions and 61 genes.

reaction | equation | compartment | EC | gene rule | PMID
A6PT: ATP:D-allose 6-phosphotransferase | D-Allose + ATP <=> ADP + D-Allose 6-phosphate + proton | cytosol | - | WP_000291333.1 | -
AMPGPH: alpha-D-mannosyl-3-phosphoglycerate phosphohydrolase | 2-(alpha-D-Mannosyl)-3-phosphoglycerate + Water <=> proton + 2(alpha-D-Mannosyl)-D-glycerate + hydrogenphosphate | cytosol | - | WP_001748281.1 | -
DF2PP: D-Fructose 2-phosphate phosphatase | beta-D-Fructose 2-phosphate + Water <=> D-Fructose + proton + hydrogenphosphate | cytosol | - | WP_000840112.1 | -
HEX7: Hexokinase (D-Fructose:ATP) | ATP + D-Fructose => ADP + D-Fructose 6-phosphate + proton | cytosol | 2.7.1.1, 2.7.1.4 | WP_001219273.1 or L091_RS0118260 | -
ADP1P: ADP:D-fructose-6-phosphate 1-phosphotransferase | ADP + D-Fructose 6-phosphate <=> AMP + D-Fructose 1,6-bisphosphate + proton | cytosol | - | L091_RS0109345 or WP_001736115.1 or WP_000350272.1 or L091_RS0108375 or WP_000844728.1 | -
M1PD: mannitol-1-phosphate 5-dehydrogenase | D-Mannitol 1-phosphate + Nicotinamide adenine dinucleotide <=> D-Fructose 6-phosphate + proton + Nicotinamide adenine dinucleotide - reduced | cytosol | 1.1.1.17 | (WP_016699080.1 or L091_RS0109890) or (L091_RS0109890 or WP_016699080.1) | -
MAN6PI: Mannose-6-Phosphate Isomerase | D-Mannose 6-phosphate <=> D-Fructose 6-phosphate | cytosol | 5.3.1.8 | L091_RS0112400 or L091_RS0119940 or L091_RS0107090 or WP_001170627.1 or L091_RS0118235 | -
SBTPD: sorbitol-6-phosphate dehydrogenase | Nicotinamide adenine dinucleotide + D-Sorbitol 6-phosphate <=> D-Fructose 6-phosphate + proton + Nicotinamide adenine dinucleotide - reduced | cytosol | 1.1.1.140 | L091_RS0111650 or L091_RS0111650 | -
KHK: Ketohexokinase | ATP + D-Fructose => ADP + D-Fructose 1-phosphate + proton | cytosol | 2.7.1.3 | L091_RS0108805 | -
FBA2: D-Fructose 1-Phosphate D-Glyceraldehyde-3-Phosphate-Lyase | D-Fructose 1-phosphate <=> Dihydroxyacetone phosphate + D-Glyceraldehyde | cytosol | 4.1.2.13 | L091_RS0123290 | -
FCLPA: L-fuculose 1-phosphate aldolase | L-Fuculose 1-phosphate <=> Dihydroxyacetone phosphate + (S)-lactaldehyde | cytosol | 4.1.2.17 | L091_RS0123775 or L091_RS0122320 | -
RMPA: Rhamnulose-1-phosphate aldolase | L-Rhamnulose 1-phosphate <=> Dihydroxyacetone phosphate + (S)-lactaldehyde | cytosol | 4.1.2.19 | L091_RS0118370 or WP_001179685.1 | -
TRIOK: Triokinase | ATP + D-Glyceraldehyde => ADP + Glyceraldehyde 3-phosphate + proton | cytosol | 2.7.1.28 | WP_024155864.1 or L091_RS0116940 or WP_000706368.1 or WP_000706484.1 or L091_RS0123850 or L091_RS0118860 | -
XYLI2: xylose isomerase | D-glucose <=> D-Fructose | cytosol | 5.3.1.5 | (L091_RS0110020 or WP_001149565.1) or (WP_000790025.1 or L091_RS0103405) | -
ETLPT: ATP:erythritol 4-phosphotransferase | ATP + Erythritol <=> ADP + D-Erythritol 4-phosphate | cytosol | - | L091_RS0118160 or WP_000136811.1 | -
FBP26: Fructose-2, 6-Bisphosphate 2-Phosphatase | beta-D-fructofuranose 2,6-bisphosphate(4-) + Water => D-Fructose 6-phosphate + hydrogenphosphate | cytosol | 3.1.3.46 | L091_RS0118060 or L091_RS0119015 or L091_RS0105290 or WP_023239717.1 | -
FCI: L-fucose isomerase | L-fucose <=> L-fuculose | cytosol | 5.3.1.25 | L091_RS0123765 or WP_023238797.1 | -
FCLK: L-fuculokinase | ATP + L-fuculose => ADP + L-Fuculose 1-phosphate + proton | cytosol | 2.7.1.51 | L091_RS0123760 or WP_023238798.1 | -
FK: Fucokinase | ATP + L-fucose => ADP + L-Fucose 1-phosphate + proton | cytosol | 2.7.1.52 | WP_001520582.1 or WP_000091249.1 or L091_RS0115640 | -
MAN1PT2: Mannose-1-Phosphate Guanylyltransferase (GDP) | GDP + proton + D-Mannose 1-phosphate => GDP-alpha-D-mannose(2-) + hydrogenphosphate | cytosol | 2.7.7.22 | (L091_RS0112400 or L091_RS0107090) or (L091_RS0107090 or L091_RS0112400) | -
GMAND: GDP-D-Mannose Dehydratase | GDP-alpha-D-mannose(2-) => GDP-4-dehydro-6-deoxy-alpha-D-mannose(2-) + Water | cytosol | 4.2.1.47 | WP_000048160.1 or L091_RS0107070 | -
GFUCS: GDP-L-Fucose Synthase | GDP-4-dehydro-6-deoxy-alpha-D-mannose(2-) + proton + Nicotinamide adenine dinucleotide phosphate - reduced => GDP-L-fucose(2-) + Nicotinamide adenine dinucleotide phosphate | cytosol | 1.1.1.271 | L091_RS0107075 | -
MANA4: Alpha-galactosidase (EC 3.2.1.22) | Water + mannotriose (beta-1,4) <=> D-Galactose + Melibiose | cytosol | 3.2.1.22 | L091_RS0101545 | -
MNLOR: mannitol:NAD+ 1-oxidoreductase | D-Mannitol + Nicotinamide adenine dinucleotide <=> proton + D-Mannose + Nicotinamide adenine dinucleotide - reduced | cytosol | - | WP_000965540.1 | -
HEX4: Hexokinase (D-Mannose:ATP) | ATP + D-Mannose => ADP + proton + D-Mannose 6-phosphate | cytosol | 2.7.1.1, 2.7.1.7 | - | -
PMANM: Phosphomannomutase | D-Mannose 1-phosphate <=> D-Mannose 6-phosphate | cytosol | 5.4.2.8 | L091_RS24040 or WP_001612010.1 | -
RMI: L-rhamnose isomerase | L-Rhamnose <=> L-Rhamnulose | cytosol | 5.3.1.14 | (WP_000211470.1 or L091_RS0118365) or (WP_000211470.1 or L091_RS0118365) | -
RMK: rhamnulokinase | ATP + L-Rhamnulose => ADP + proton + L-Rhamnulose 1-phosphate | cytosol | 2.7.1.5 | WP_000143957.1 or L091_RS0118360 | -
SBTD_D2: D-Sorbitol Dehydrogenase (D-Fructose Producing) | Nicotinamide adenine dinucleotide + D-glucitol => D-Fructose + proton + Nicotinamide adenine dinucleotide - reduced | cytosol | 1.1.1.14, 1.1.1.15 | - | -
SCALDOR: salicylaldehyde:NAD+ oxidoreductase | Water + Nicotinamide adenine dinucleotide + Salicylaldehyde <=> 2 proton + Nicotinamide adenine dinucleotide - reduced + Salicylic acid, o-Hydroxybenzoic acid | cytosol | - | L091_RS0110645 or WP_000799937.1 or WP_001289138.1 | -

Genes: WP_000291333.1, L091_RS0109345, WP_001736115.1, WP_000350272.1, L091_RS0108375, WP_000844728.1, WP_001748281.1, WP_000840112.1, L091_RS0118160, WP_000136811.1, L091_RS0123290, L091_RS0118060, L091_RS0119015, L091_RS0105290, WP_023239717.1, L091_RS0123765, WP_023238797.1, L091_RS0123760, WP_023238798.1, L091_RS0123775, L091_RS0122320, WP_001520582.1, WP_000091249.1, L091_RS0115640, L091_RS0107075, WP_000048160.1, L091_RS0107070, WP_001219273.1, L091_RS0118260, L091_RS0108805, WP_016699080.1, L091_RS0109890, L091_RS0112400, L091_RS0107090, L091_RS0119940, WP_001170627.1, L091_RS0118235, L091_RS0101545, WP_000965540.1, L091_RS24040, WP_001612010.1, WP_000211470.1, L091_RS0118365, WP_000143957.1, L091_RS0118360, L091_RS0118370, WP_001179685.1, L091_RS0111650, L091_RS0110645, WP_000799937.1, WP_001289138.1, WP_024155864.1, L091_RS0116940, WP_000706368.1, WP_000706484.1, L091_RS0123850, L091_RS0118860, L091_RS0110020, WP_001149565.1, WP_000790025.1, L091_RS0103405